One subsystem of Generated from BioCyc Pathway/Genome Database (bernardnguyen/RetSynth), a genome-scale metabolic model of an organism or community that the file does not name: 4 reactions and 7 genes.

reaction | equation | compartment | EC | gene rule | PMID
RXN-7575 | H+ + 4-coumaroyl-CoA + 2 malonyl-CoA → bis-noryangonin + 3 CoA + 2 CO2 | CCO-CYTOSOL | 2.3.1.- | (G-9304) or (G-9303) or () | -
RXN-7577 | 2 H+ + 4-coumaroyl-CoA + H2O + 3 malonyl-CoA → 4 CoA + 3 CO2 + p-coumaroyltriacetate | CCO-CYTOSOL | 2.3.1.- | (G-43935) or (G-9048) | -
RXN-7578 | p-coumaroyltriacetate → p-coumaroyltriacetic acid lactone + H2O | CCO-CYTOSOL | - | - | -
Malonyl-CoA:4-coumaroyl-CoA malonyltransferase (cyclizing) | 3 H+ + 4-coumaroyl-CoA + 3 malonyl-CoA → trans-resveratrol + 4 CoA + 4 CO2 | CCO-CYTOSOL | 2.3.1.95 | (G-14827) or () or (G-528) or (G-230) | -

Subsystem: resveratrol biosynthesis